De Novo Triacylglycerol Biosynthesis TG(18:2(9Z,12Z)/20:1(11Z)/22:2(13Z,16Z)) (SMP0090755, PW091775)

Organism: Rattus norvegicus
Category: Metabolic

Summary
A triglyceride (TG, triacylglycerol, TAG, or triacylglyceride) is an ester derived from glycerol and three fatty acids. Triglycerides are the main constituents of body fat in humans and other animals, as well as vegetable fat. They are also present in the blood to enable the bidirectional transference of adipose fat and blood glucose from the liver, and are a major component of human skin oils (Wikipedia). De novo biosynthesis of triglycerides is also known as the phosphatidic acid pathway, and it is mainly associated with the liver and adipose tissue. All membrane-localized enzymes are coloured dark green in the image. First, dihydroxyacetone phosphate (or glycerone phosphate) from glycolysis is used by the cytosolic enzyme glycerol-3-phosphate dehydrogenase [NAD(+)] to synthesize sn-glycerol 3-phosphate. Second, the mitochondrial outer membrane enzyme glycerol-3-phosphate acyltransferase esterifies an acyl-group to the sn-1 position of sn-glycerol 3-phosphate to form 1-acyl-sn-glycerol 3-phosphate (lysophosphatidic acid or LPA). The next three steps are localized to the endoplasmic reticulum membrane. The enzyme 1-acyl-sn-glycerol-3-phosphate acyltransferase converts LPA into phosphatidic acid (1,2-diacyl-sn-glycerol 3-phosphate) by esterifying an acyl-group to the sn-2 position of the glycerol backbone. Next, magnesium-dependent phosphatidate phosphatase catalyzes the conversion of phosphatidic acid into diacylglycerol. Last, the enzyme diacylglycerol O-acyltransferase synthesizes triacylglycerol from diacylglycerol and a fatty acyl-CoA.

Steps
1. NADH + Dihydroxyacetone phosphate + Hydrogen Ion => NAD + Glycerol 3-phosphate; catalysed by Glycerol-3-phosphate dehydrogenase [NAD(+)], cytoplasmic (Gpd1l)
2. Linoleoyl-CoA + Glycerol 3-phosphate => Coenzyme A + LPA(18:2(9Z,12Z)/0:0); catalysed by Glycerol-3-phosphate acyltransferase 2, mitochondrial (Gpat2)
3. Transport: LPA(18:2(9Z,12Z)/0:0) [Mitochondrial Outer Membrane] => LPA(18:2(9Z,12Z)/0:0) [Endoplasmic Reticulum Membrane]
4. Gondoyl-CoA + LPA(18:2(9Z,12Z)/0:0) => Coenzyme A + PA(18:2(9Z,12Z)/20:1(11Z)); catalysed by 1-acylglycerol-3-phosphate O-acyltransferase 1
5. Water + PA(18:2(9Z,12Z)/20:1(11Z)) => DG(18:2(9Z,12Z)/20:1(11Z)/0:0) + Phosphate; catalysed by Lipin 2
6. DG(18:2(9Z,12Z)/20:1(11Z)/0:0) + Docosadienoyl-CoA => Coenzyme A + TG(18:2(9Z,12Z)/20:1(11Z)/22:2(13Z,16Z)); catalysed by Diacylglycerol O-acyltransferase (Dgat1)

Linked pathways
Glycolysis via Dihydroxyacetone phosphate

Proteins
Glycerol-3-phosphate dehydrogenase [NAD(+)] (Gpd1l, D3ZAP9); Glycerol-3-phosphate acyltransferase 2, mitochondrial (Gpat2, D3ZI76); 1-acylglycerol-3-phosphate O-acyltransferase 1; Lipin 2; Diacylglycerol O-acyltransferase 1 (Dgat1, Q9ERM3)

Metabolites
Coenzyme A; DG(18:2(9Z,12Z)/20:1(11Z)/0:0); Dihydroxyacetone phosphate; Docosadienoyl-CoA; Glycerol 3-phosphate; Gondoyl-CoA; Hydrogen Ion; LPA(18:2(9Z,12Z)/0:0); Linoleoyl-CoA; NAD; NADH; PA(18:2(9Z,12Z)/20:1(11Z)); Phosphate; TG(18:2(9Z,12Z)/20:1(11Z)/22:2(13Z,16Z)); Water